A KEGG organism pathway
Organism: Pseudomonas sp. MM213 (Prokaryotes > Bacteria > other Gammaproteobacteria > Pseudomonas)
Projected from a reference pathway through KEGG orthologs, so not all of it need apply to this organism.
Only part of this genome's gene assignments is listed here.

Reaction sequence 1 (genes listed for only part of it):
1) 5-Phospho-alpha-D-ribose 1-diphosphate <=> 1-(5-Phospho-D-ribosyl)-ATP. 1-(5-Phospho-D-ribosyl)-ATP + Diphosphate <=> ATP + 5-Phospho-alpha-D-ribose 1-diphosphate (R01071, EC 2.4.2.17). Catalysed by ATP phosphoribosyltransferase: hisG (K5R88_25470).
2) 1-(5-Phospho-D-ribosyl)-ATP => Phosphoribosyl-AMP. Reaction R04035.
3) Phosphoribosyl-AMP => 5-(5-Phospho-D-ribosylaminoformimino)-1-(5-phosphoribosyl)-imidazole-4-carboxamide. Reaction R04037.
4) 5-(5-Phospho-D-ribosylaminoformimino)-1-(5-phosphoribosyl)-imidazole-4-carboxamide => N-(5'-Phospho-D-1'-ribulosylformimino)-5-amino-1-(5''-phospho-D-ribosyl)-4-imidazolecarboxamide. Reaction R04640.
5) N-(5'-Phospho-D-1'-ribulosylformimino)-5-amino-1-(5''-phospho-D-ribosyl)-4-imidazolecarboxamide => D-erythro-1-(Imidazol-4-yl)glycerol 3-phosphate. N-(5'-Phospho-D-1'-ribulosylformimino)-5-amino-1-(5''-phospho-D-ribosyl)-4-imidazolecarboxamide + L-Glutamine <=> D-erythro-1-(Imidazol-4-yl)glycerol 3-phosphate + 1-(5'-Phosphoribosyl)-5-amino-4-imidazolecarboxamide + L-Glutamate (R04558, EC 4.3.2.10). Catalysed by imidazole glycerol-phosphate synthase subunit HisF: hisF (K5R88_22710); imidazole glycerol-phosphate synthase subunit HisH: hisH (K5R88_22695).
6) D-erythro-1-(Imidazol-4-yl)glycerol 3-phosphate => 3-(Imidazol-4-yl)-2-oxopropyl phosphate. Reaction R03457.
7) 3-(Imidazol-4-yl)-2-oxopropyl phosphate <=> L-Histidinol phosphate. L-Histidinol phosphate + 2-Oxoglutarate <=> 3-(Imidazol-4-yl)-2-oxopropyl phosphate + L-Glutamate (R03243, EC 2.6.1.9). Catalysed by histidinol-phosphate aminotransferase: hisC (K5R88_25480), hisC (K5R88_29775).
8) L-Histidinol phosphate => L-Histidinol. Reaction R03013.
9) L-Histidinol => L-Histidinal. L-Histidinol + NAD+ <=> L-Histidinal + NADH + H+ (R03012, EC 1.1.1.23). Catalysed by histidinol dehydrogenase: hisD (K5R88_25475).
10) L-Histidinal => L-Histidine. L-Histidinal + H2O + NAD+ <=> L-Histidine + NADH + H+ (R01163, EC 1.1.1.23). Catalysed by histidinol dehydrogenase: hisD.

Reaction sequence 2 (genes listed for only part of it):
1) L-Histidine => Urocanate. Reaction R01168.
2) Urocanate => 4-Imidazolone-5-propanoate. 4-Imidazolone-5-propanoate <=> Urocanate + H2O (R02914, EC 4.2.1.49). Catalysed by urocanate hydratase: hutU (K5R88_22865).
3) 4-Imidazolone-5-propanoate => N-Formimino-L-glutamate. 4-Imidazolone-5-propanoate + H2O <=> N-Formimino-L-glutamate (R02288, EC 3.5.2.7). Catalysed by imidazolonepropionase: hutI (K5R88_22900).
4) N-Formimino-L-glutamate => N-Formyl-L-glutamate. Reaction R02286.
5) N-Formyl-L-glutamate => L-Glutamate. N-Formyl-L-glutamate + H2O <=> Formate + L-Glutamate (R00525, EC 3.5.1.68). Catalysed by N-formylglutamate deformylase: hutG (K5R88_22905).

Further reactions:
* L-Glutamate + L-Cysteine => gamma-L-Glutamyl-L-cysteine. ATP + L-Glutamate + L-Cysteine <=> ADP + Orthophosphate + gamma-L-Glutamyl-L-cysteine (R00894, EC 6.3.2.2). Catalysed by glutamate---cysteine ligase: gshA (K5R88_22270).

Name of this pathway: Histidine metabolism - Pseudomonas sp. MM213
KEGG pathway psmd00340
Class: Metabolism > Amino acid metabolism

Modules complete in this genome:
* Histidine biosynthesis, PRPP => histidine (M00026)
